Murein Recycling in an organism or community that the file does not name
Subsystem of GCF_964242455.1 (pascalaldo/bigg_models_data), a genome-scale metabolic model of an organism or community that the file does not name. It holds 18 reactions and 11 genes.
The model file names no subsystems; reactions are grouped by the subsystem or pathway that their identifiers have in BiGG, VMH, KEGG or MetaCyc, so a group may be only a fragment of its pathway.

1. N-acetylglucosamine kinase (ACGAMK), EC 2.7.1.59
   N-Acetyl-D-glucosamine + ATP -> N-Acetyl-D-glucosamine 6-phosphate + ADP + H+  (cytosol)
   Genes: CLOINNGCF_964242455_08085

2. D-alanine-D-alanine dipeptidase (ALAALAD), EC 3.4.13.22
   D-Alanyl-D-alanine + H2O -> 2 D-Alanine  (cytosol)
   Genes: CLOINNGCF_964242455_14930

3. L-alanyl-gamma-L-glutamate peptidase (LALGP), EC 3.4.13.18
   L-alanine-L-glutamate + H2O -> L-Alanine + L-Glutamate  (cytosol)
   Genes: CLOINNGCF_964242455_14945

4. Murein D,D-endopeptidase (murein5px4p) (periplasm) (MDDEP3pp)
   H2O + Two disacharide linked murein units, pentapeptide crosslinked tetrapeptide (A2pm->D-ala) (middle of chain) -> Two linked disacharide pentapeptide and tetrapeptide murein units (uncrosslinked, middle of chain)  (periplasm)
   Genes: CLOINNGCF_964242455_17055 or CLOINNGCF_964242455_17785

5. Murein D,D-endopeptidase (murein4px4px4p) (periplasm) (MDDEP4pp)
   H2O + Three disacharide linked murein units (tetrapeptide crosslinked tetrapeptide (A2pm->D-ala) & tetrapeptide corsslinked tetrapeptide (A2pm->D-ala)) (middle of chain) -> Three disacharide linked murein units (tetrapeptide crosslinked tetrapeptide (A2pm->D-ala), one uncrosslinked tetrapaptide) (middle of chain)  (periplasm)
   Genes: CLOINNGCF_964242455_17055 or CLOINNGCF_964242455_17785

6. Murein lytic transglycosylase (murein4px4p4p) (periplasm) (MLTGY4pp)
   Three disacharide linked murein units (tetrapeptide crosslinked tetrapeptide (A2pm->D-ala), one uncrosslinked tetrapaptide) (middle of chain) -> N-Acetyl-D-glucosamine(anhydrous)N-Acetylmuramyl-tetrapeptide + Two disacharide linked murein units, tetrapeptide corsslinked tetrapeptide (A2pm->D-ala) (middle of chain)  (periplasm)

7. N-Acetyl-D-glucosamine(anhydrous)N-Acetylmuramyl-tetrapeptide amidase (periplasm) (AGM4PApp)
   N-Acetyl-D-glucosamine(anhydrous)N-Acetylmuramyl-tetrapeptide + H2O -> L-alanine-D-glutamate-meso-2,6-diaminoheptanedioate-D-alanine + N-Acetyl-D-glucosamine(anhydrous)N-Acetylmuramic acid  (periplasm)
   Genes: CLOINNGCF_964242455_13555

8. Tetrapeptide L,D-carboxypeptidase (periplasm) (4PCPpp)
   L-alanine-D-glutamate-meso-2,6-diaminoheptanedioate-D-alanine + H2O -> L-alanine-D-glutamate-meso-2,6-diaminoheptanedioate + D-Alanine  (periplasm)
   Genes: CLOINNGCF_964242455_17785

9. Tripeptide (LalaDgluMdap) transport via ABC system (periplasm) (3PEPTabcpp)
   L-alanine-D-glutamate-meso-2,6-diaminoheptanedioate [periplasm] + ATP [cytosol] + H2O [cytosol] -> L-alanine-D-glutamate-meso-2,6-diaminoheptanedioate [cytosol] + ADP [cytosol] + H+ [cytosol] + Phosphate [cytosol]
   Genes: CLOINNGCF_964242455_07910 or (CLOINNGCF_964242455_14480 and CLOINNGCF_964242455_14485 and CLOINNGCF_964242455_14495) or (CLOINNGCF_964242455_14480 and CLOINNGCF_964242455_14485 and CLOINNGCF_964242455_14495 and CLOINNGCF_964242455_15895)

10. UDP-N-acetylmuramate:L-alanyl-gamma-D-glutamyl-meso-diaminopimelate ligase (UM3PL)
   L-alanine-D-glutamate-meso-2,6-diaminoheptanedioate + ATP + UDP-N-acetylmuramate -> ADP + H+ + Phosphate + UDP-N-acetylmuramoyl-L-alanyl-D-gamma-glutamyl-meso-2,6-diaminopimelate  (cytosol)

11. Tetrapeptide (LalaDgluMdapDala) transport via ABC system (periplasm) (4PEPTabcpp)
   L-alanine-D-glutamate-meso-2,6-diaminoheptanedioate-D-alanine [periplasm] + ATP [cytosol] + H2O [cytosol] -> L-alanine-D-glutamate-meso-2,6-diaminoheptanedioate-D-alanine [cytosol] + ADP [cytosol] + H+ [cytosol] + Phosphate [cytosol]
   Genes: CLOINNGCF_964242455_07910 or (CLOINNGCF_964242455_14480 and CLOINNGCF_964242455_14485 and CLOINNGCF_964242455_14495) or (CLOINNGCF_964242455_14480 and CLOINNGCF_964242455_14485 and CLOINNGCF_964242455_14495 and CLOINNGCF_964242455_15895)

12. Tetrapeptide L,D-carboxypeptidase (4PCP)
   L-alanine-D-glutamate-meso-2,6-diaminoheptanedioate-D-alanine + H2O -> L-alanine-D-glutamate-meso-2,6-diaminoheptanedioate + D-Alanine  (cytosol)

13. N-Acetyl-D-glucosamine(anhydrous)N-Acetylmuramyl-tetrapeptide L,D-carboxypeptidase (periplasmic) (AGM4PCPpp)
   N-Acetyl-D-glucosamine(anhydrous)N-Acetylmuramyl-tetrapeptide + H2O -> D-Alanine + N-Acetyl-D-glucosamine(anhydrous)N-Acetylmuramyl-tripeptide  (periplasm)
   Genes: CLOINNGCF_964242455_17785

14. N-Acetyl-D-glucosamine(anhydrous)N-Acetylmuramyl-tripeptide amidase (periplasm) (AGM3PApp)
   N-Acetyl-D-glucosamine(anhydrous)N-Acetylmuramyl-tripeptide + H2O -> L-alanine-D-glutamate-meso-2,6-diaminoheptanedioate + N-Acetyl-D-glucosamine(anhydrous)N-Acetylmuramic acid  (periplasm)
   Genes: CLOINNGCF_964242455_13555

15. Murein D,D-endopeptidase (murein4px4p) (periplasm) (MDDEP1pp)
   H2O + Two disacharide linked murein units, tetrapeptide corsslinked tetrapeptide (A2pm->D-ala) (middle of chain) -> Two linked disacharide tetrapeptide murein units (uncrosslinked, middle of chain)  (periplasm)
   Genes: CLOINNGCF_964242455_17055 or CLOINNGCF_964242455_17785

16. Murein lytic transglycosylase (murein4p4p) (periplasm) (MLTGY1pp)
   Two linked disacharide tetrapeptide murein units (uncrosslinked, middle of chain) -> 2 N-Acetyl-D-glucosamine(anhydrous)N-Acetylmuramyl-tetrapeptide  (periplasm)

17. Murein L,D-endopeptidase (murein5px3p) (periplasm) (MLDEP2pp)
   H2O + Two disacharide linked murein units, pentapeptide corsslinked tripeptide (A2pm->A2pm) (middle of chain) -> Two linked disacharide pentapeptide and tripeptide murein units (uncrosslinked, middle of chain)  (periplasm)

18. Murein lytic transglycosylase (murein4p3p) (periplasm) (MLTGY2pp)
   Two linked disacharide tetrapeptide and tripeptide murein units (uncrosslinked, middle of chain) -> N-Acetyl-D-glucosamine(anhydrous)N-Acetylmuramyl-tripeptide + N-Acetyl-D-glucosamine(anhydrous)N-Acetylmuramyl-tetrapeptide  (periplasm)